results_no_weight_file (opencobra/cobratoolbox): Valine, Leucine, and Isoleucine Metabolism
Organism: Escherichia coli str. K-12 substr. MG1655
15 reactions and 16 genes.

1. acetolactate synthase, EC 4.1.3.18
   H+ + 2 Pyruvate => (S)-2-Acetolactate + CO2  (cytosol)
   Genes: (ilvN and ilvB) or (ilvI and ilvH)
   Note: A flavoprotein. Requires thiamine diphosphate; also catalyses the formation of 2-aceto-2-hydroxybutanoate (see ACHBS).
Also EC 2.2.1.6 - NCD

2. ketol-acid reductoisomerase (2,3-dihydroxy-3-methylbutanoate), EC 1.1.1.86
   (R)-2,3-Dihydroxy-3-methylbutanoate + NADP+ <=> (S)-2-Acetolactate + H+ + NADPH  (cytosol)
   Genes: ilvC
   Note: reversible form of AHAI

3. dihydroxy-acid dehydratase (2,3-dihydroxy-3-methylbutanoate), EC 4.2.1.9
   (R)-2,3-Dihydroxy-3-methylbutanoate => 3-Methyl-2-oxobutanoate + H2O  (cytosol)
   Genes: ilvD
   Note: LOCUS:b3771#ABBREVIATION:ilvD#ECNUMBERS:4.2.1.9#

4. 2-isopropylmalate synthase, EC 4.1.3.12
   3-Methyl-2-oxobutanoate + Acetyl-CoA + H2O => 3-Carboxy-3-hydroxy-4-methylpentanoate + CoA + H+  (cytosol)
   Genes: leuA
   Note: LOCUS:b0074#ABBREVIATION:leuA#ECNUMBERS:4.1.3.12#

5. 2-isopropylmalate hydratase, EC 4.2.1.33
   2-Isopropylmaleate + H2O <=> 3-Carboxy-3-hydroxy-4-methylpentanoate  (cytosol)
   Genes: leuC and leuD
   Note: Part of IPPMI (3-isopropylmalate dehydrogenase) enzyme
added EC -NCD

6. valine transaminase, EC 2.6.1.42
   2-Oxoglutarate + L-Valine <=> 3-Methyl-2-oxobutanoate + L-Glutamate  (cytosol)
   Genes: ilvE
   Note: LOCUS:b3770#ABBREVIATION:ilvE#ECNUMBERS:2.6.1.42#

7. isoleucine transaminase, EC 2.6.1.42
   2-Oxoglutarate + L-Isoleucine <=> (S)-3-Methyl-2-oxopentanoate + L-Glutamate  (cytosol)
   Genes: ilvE
   Note: LOCUS:b3770#ABBREVIATION:ilvE#ECNUMBERS:2.6.1.42#

8. leucine transaminase (irreversible), EC 2.6.1.42
   4-Methyl-2-oxopentanoate + L-Glutamate => 2-Oxoglutarate + L-Leucine  (cytosol)
   Genes: (ilvE) or (tyrB)
   Note: JLR- added irreversible form of LEUTA .  Used 2.6.1.42 as the EC instead of 2.6.1.6 (they have the same reaction).

9. 3-isopropylmalate dehydrogenase, EC 1.1.1.85
   3-Carboxy-2-hydroxy-4-methylpentanoate + NAD+ => 3-Carboxy-4-methyl-2-oxopentanoate + H+ + NADH  (cytosol)
   Genes: leuB
   Note: LOCUS:b0073#ABBREVIATION:leuB#ECNUMBERS:1.1.1.85#

10. 2-Oxo-4-methyl-3-carboxypentanoate decarboxylation, EC 1.1.1.85
   3-Carboxy-4-methyl-2-oxopentanoate + H+ => 4-Methyl-2-oxopentanoate + CO2  (cytosol)
   Genes: leuB
   Note: Continuation of EC 1.1.1.85 reaction

11. 3-isopropylmalate dehydratase, EC 4.2.1.33
   3-Carboxy-2-hydroxy-4-methylpentanoate <=> 2-Isopropylmaleate + H2O  (cytosol)
   Genes: leuC and leuD
   Note: LOCUS:b0071#ABBREVIATION:leuD#ECNUMBERS:4.2.1.33#

12. L-threonine deaminase, EC 4.3.1.19
   L-Threonine => 2-Oxobutanoate + Ammonium  (cytosol)
   Genes: (sdaB) or (ilvA) or (sdaA) or (tdcB)
   Note: Previous EC number: 4.2.1.16. New EC number 4.3.1.19. Can't enter this....

13. 2-aceto-2-hydroxybutanoate synthase, EC 2.2.1.6
   2-Oxobutanoate + H+ + Pyruvate => (S)-2-Aceto-2-hydroxybutanoate + CO2  (cytosol)
   Genes: (ilvN and ilvB) or (ilvI and ilvH)
   Note: JLR- I think the EC is 4.1.3.18
AZ: new EC no. 2.2.1.6

14. ketol-acid reductoisomerase (2-Acetolactate), EC 1.1.1.86
   (S)-2-Aceto-2-hydroxybutanoate + H+ + NADPH <=> (R)-2,3-Dihydroxy-3-methylpentanoate + NADP+  (cytosol)
   Genes: ilvC
   Note: KEGG - R03051

15. Dihydroxy-acid dehydratase (2,3-dihydroxy-3-methylpentanoate), EC 4.2.1.9
   (R)-2,3-Dihydroxy-3-methylpentanoate => (S)-3-Methyl-2-oxopentanoate + H2O  (cytosol)
   Genes: ilvD
   Note: LOCUS:b3771#ABBREVIATION:ilvD#ECNUMBERS:4.2.1.9#